A KEGG organism pathway
Organism: Pseudomonas sp. AN-1 (Prokaryotes > Bacteria > other Gammaproteobacteria > Pseudomonas)
Projected from a reference pathway through KEGG orthologs, so not all of it need apply to this organism.
Only part of this genome's gene assignments is listed here.

Reactions:
  Malonyl-CoA + Acyl-carrier protein => Malonyl-[acyl-carrier protein]. Malonyl-CoA + Acyl-carrier protein <=> CoA + Malonyl-[acyl-carrier protein] (R01626, EC 2.3.1.39). Catalysed by [acyl-carrier-protein] S-malonyltransferase: fabD (SK095_01015).
  Apo-[acyl-carrier protein] => Acyl-carrier protein. CoA + Apo-[acyl-carrier protein] <=> Adenosine 3',5'-bisphosphate + Acyl-carrier protein (R01625, EC 2.7.8.7). Catalysed by enterobactin synthetase component D / holo-[acyl-carrier protein] synthase: SK095_21275.

This pathway is Mycolic acid biosynthesis - Pseudomonas sp. AN-1.
KEGG pathway psao00074
Class: Metabolism > Lipid metabolism
